Arginine and proline metabolism in Prevotella bergensis DSM 17361
Subsystem of EMBL GEMs Prevotella bergensis DSM 17361, a genome-scale metabolic model of Prevotella bergensis DSM 17361. It holds 19 reactions and 14 genes.
The model file names no subsystems; reactions are grouped by the subsystem or pathway that their identifiers have in BiGG, VMH, KEGG or MetaCyc, so a group may be only a fragment of its pathway.

1. Acetylornithine deacetylase (ACODA), EC 3.5.1.16
   N2-Acetyl-L-ornithine + H2O → Acetate + Ornithine  (cytosol)
   Genes: WP_007175082.1

2. Ornithine carbamoyltransferase (OCBT), EC 2.1.3.3
   Carbamoyl phosphate + Ornithine ⇌ L-Citrulline + H+ + Phosphate  (cytosol)
   Genes: WP_044123688.1

3. Argininosuccinate synthase (ARGSS), EC 6.3.4.5
   L-Aspartate + ATP + L-Citrulline → AMP + N(omega)-(L-Arginino)succinate + H+ + Diphosphate  (cytosol)
   Genes: WP_007175417.1

4. Argininosuccinate lyase (ARGSL), EC 4.3.2.1
   N(omega)-(L-Arginino)succinate ⇌ L-Arginine + Fumarate  (cytosol)
   Genes: WP_007174793.1

5. Arginine decarboxylase (ARGDC), EC 4.1.1.19
   L-Arginine + H+ → Agmatine + CO2  (cytosol)
   Genes: WP_007174736.1

6. Ornithine transaminase (ORNTA), EC 2.6.1.13
   2-Oxoglutarate + Ornithine → L-Glutamate + L-Glutamate 5-semialdehyde  (cytosol)
   Genes: WP_007175414.1

7. L-glutamate 5-semialdehyde dehydratase (spontaneous) (G5SADs)
   L-Glutamate 5-semialdehyde → 1-Pyrroline-5-carboxylate + H+ + H2O  (cytosol)
   Genes: none (spontaneous)

8. Pyrroline-5-carboxylate reductase (P5CR), EC 1.5.1.2
   1-Pyrroline-5-carboxylate + 2 H+ + Nicotinamide adenine dinucleotide phosphate - reduced → Nicotinamide adenine dinucleotide phosphate + L-Proline  (cytosol)
   Genes: WP_007175413.1

9. Pyrroline-5-carboxylate reductase(nadh) (P5CRx), EC 1.5.99.8
   1-Pyrroline-5-carboxylate + 2 H+ + Nicotinamide adenine dinucleotide - reduced → Nicotinamide adenine dinucleotide + L-Proline  (cytosol)
   Genes: WP_007175413.1

10. N-acetylglutamate synthase (ACGS), EC 2.3.1.1
   Acetyl-CoA + L-Glutamate → N-Acetyl-L-glutamate + Coenzyme A + H+  (cytosol)

11. Acetylglutamate kinase (ACGK), EC 2.7.2.8
   N-Acetyl-L-glutamate + ATP → N-Acetyl-L-glutamyl 5-phosphate + ADP  (cytosol)
   Genes: WP_007174737.1

12. N-acetyl-g-glutamyl-phosphate reductase (AGPR), EC 1.2.1.38
   N-Acetyl-L-glutamate 5-semialdehyde + Nicotinamide adenine dinucleotide phosphate + Phosphate ⇌ N-Acetyl-L-glutamyl 5-phosphate + H+ + Nicotinamide adenine dinucleotide phosphate - reduced  (cytosol)
   Genes: WP_007175415.1

13. Acetylornithine transaminase (ACOTA), EC 2.6.1.11
   N2-Acetyl-L-ornithine + 2-Oxoglutarate ⇌ N-Acetyl-L-glutamate 5-semialdehyde + L-Glutamate  (cytosol)
   Genes: WP_007175414.1

14. N-acetylornithine deacetylase (NACODA)
   N-Acetyl-L-glutamate 5-semialdehyde + H2O → Acetate + L-Glutamate 5-semialdehyde  (cytosol)
   Genes: WP_007175082.1

15. Glutamate 5-kinase (GLU5K), EC 2.7.2.11
   ATP + L-Glutamate → ADP + L-Glutamate 5-phosphate  (cytosol)
   Genes: WP_007175410.1

16. Glutamate-5-semialdehyde dehydrogenase (G5SD), EC 1.2.1.41
   L-Glutamate 5-phosphate + H+ + Nicotinamide adenine dinucleotide phosphate - reduced → L-Glutamate 5-semialdehyde + Nicotinamide adenine dinucleotide phosphate + Phosphate  (cytosol)
   Genes: WP_007175409.1

17. Aminopeptidase (pro-gly) (AMPTASEPG)
   H2O + L-Prolinylglycine → Glycine + L-Proline  (cytosol)
   Genes: WP_044123395.1

18. Arginine decarboxylase (ARGDCpp), EC 4.1.1.19
   L-Arginine + H+ → Agmatine + CO2  (periplasm)
   Genes: WP_007174736.1

19. Carbamoyl-phosphate synthase (glutamine-hydrolysing) (CBPS), EC 6.3.5.5
   2 ATP + L-Glutamine + H2O + Bicarbonate → 2 ADP + Carbamoyl phosphate + L-Glutamate + 2 H+ + Phosphate  (cytosol)
   Genes: WP_007172976.1 or (WP_007172975.1 and WP_007172976.1)